Path2Models BMID000000141500: genome-scale metabolic model of Enterobacter cloacae (strain SCF1)
Generated automatically from KEGG and MetaCyc with the SuBliMinaL Toolbox for the Path2Models project (PMID 24180668). The file also holds 2153 placeholder transport steps without genes, one for each metabolite, which are not listed.

The model has 2327 reactions, 4243 metabolites and 2134 genes. Metabolites by compartment: intracellular 2105, extracellular 2105, biomass 33.
The model assigns no subsystems; reactions are grouped by the KEGG pathway of their KEGG reaction, so a group may be only a fragment of its pathway. Arrows are two-way because the pipeline did not curate directions.

Subsystems (reactions, genes):
- Reactions with no subsystem: 860, 709
- Purine metabolism: 103, 147
- Pyrimidine metabolism: 89, 93
- Arginine and proline metabolism: 67, 110
- Porphyrin and chlorophyll metabolism: 53, 72
- Glycolysis / Gluconeogenesis: 49, 107
- Amino sugar and nucleotide sugar metabolism: 49, 91
- Pyruvate metabolism: 47, 102
- Cysteine and methionine metabolism: 47, 65
- Fatty acid biosynthesis: 44, 16
- Glyoxylate and dicarboxylate metabolism: 37, 71
- Glycine, serine and threonine metabolism: 35, 69
- Pentose phosphate pathway: 34, 84
- Fatty acid degradation: 34, 27
- Ubiquinone and other terpenoid-quinone biosynthesis: 34, 35
- Galactose metabolism: 33, 41
- Alanine, aspartate and glutamate metabolism: 33, 69
- Methane metabolism: 32, 93
- Fructose and mannose metabolism: 32, 71
- Starch and sucrose metabolism: 32, 43
- Carbon fixation pathways in prokaryotes: 32, 94
- Phenylalanine, tyrosine and tryptophan biosynthesis: 31, 44
- Glycerophospholipid metabolism: 30, 43
- Propanoate metabolism: 29, 44
- Folate biosynthesis: 28, 32
- Pentose and glucuronate interconversions: 27, 47
- One carbon pool by folate: 27, 26
- Citrate cycle (TCA cycle): 26, 49
- Butanoate metabolism: 25, 59
- Fatty acid elongation: 25, 15
- Nicotinate and nicotinamide metabolism: 25, 30
- Valine, leucine and isoleucine biosynthesis: 24, 31
- Vitamin B6 metabolism: 24, 19
- Pantothenate and CoA biosynthesis: 23, 45
- Tyrosine metabolism: 23, 24
- Phenylalanine metabolism: 23, 46
- Aminoacyl-tRNA biosynthesis: 23, 54
- Valine, leucine and isoleucine degradation: 22, 24
- Glutathione metabolism: 22, 34
- Nitrogen metabolism: 22, 51
- Carbon fixation in photosynthetic organisms: 20, 55
- Histidine metabolism: 20, 27
- Lipopolysaccharide biosynthesis: 20, 26
- Biotin metabolism: 19, 21
- Lysine biosynthesis: 17, 33
- Terpenoid backbone biosynthesis: 16, 20
- Sulfur metabolism: 15, 27
- Glycerolipid metabolism: 15, 33
- Peptidoglycan biosynthesis: 15, 23
- Inositol phosphate metabolism: 14, 13
- beta-Alanine metabolism: 14, 20
- Selenocompound metabolism: 14, 30
- Thiamine metabolism: 14, 16
- Riboflavin metabolism: 13, 19
- Ascorbate and aldarate metabolism: 12, 32
- Lysine degradation: 12, 20
- Tryptophan metabolism: 12, 20
- Benzoate degradation: 12, 32
- alpha-Linolenic acid metabolism: 12, 11
- Biosynthesis of unsaturated fatty acids: 11, 15
- C5-Branched dibasic acid metabolism: 11, 22
- Cyanoamino acid metabolism: 10, 12
- Streptomycin biosynthesis: 9, 14
- Aminobenzoate degradation: 8, 13
- Phosphonate and phosphinate metabolism: 8, 14
- D-Glutamine and D-glutamate metabolism: 7, 23
- Tropane, piperidine and pyridine alkaloid biosynthesis: 7, 12
- Xylene degradation: 7, 17
- Taurine and hypotaurine metabolism: 6, 20
- Chlorocyclohexane and chlorobenzene degradation: 6, 2
- Lipoic acid metabolism: 6, 4
- Phenylpropanoid biosynthesis: 6, 4
- Steroid degradation: 6, 1
- Polyketide sugar unit biosynthesis: 5, 10
- Chloroalkane and chloroalkene degradation: 5, 4
- Glucosinolate biosynthesis: 4, 5
- Geraniol degradation: 4, 5
- Styrene degradation: 4, 3
- Caprolactam degradation: 4, 7
- Dioxin degradation: 4, 16
- Ether lipid metabolism: 4, 1
- Arachidonic acid metabolism: 4, 5
- Sphingolipid metabolism: 4, 3
- Toluene degradation: 4, 5
- Nitrotoluene degradation: 4, 7
- Biosynthesis of siderophore group nonribosomal peptides: 3, 8
- Isoquinoline alkaloid biosynthesis: 3, 5
- D-Alanine metabolism: 3, 10
- Butirosin and neomycin biosynthesis: 3, 6
- Limonene and pinene degradation: 3, 5
- Retinol metabolism: 3, 4
- Synthesis and degradation of ketone bodies: 2, 4
- Penicillin and cephalosporin biosynthesis: 2, 2
- Novobiocin biosynthesis: 2, 5
- Fluorobenzoate degradation: 2, 1
- Naphthalene degradation: 2, 2
- Linoleic acid metabolism: 2, 2
- Glycosphingolipid biosynthesis - ganglio series: 2, 1
- Glycosaminoglycan degradation: 2, 1
- Benzoxazinoid biosynthesis: 1, 3
- Biosynthesis of vancomycin group antibiotics: 1, 2
- Tetracycline biosynthesis: 1, 4
- Aflatoxin biosynthesis: 1, 4
- Biosynthesis of type II polyketide products: 1, 4
- Zeatin biosynthesis: 1, 1
- Biosynthesis of ansamycins: 1, 6
- Bisphenol degradation: 1, 1
- Ethylbenzene degradation: 1, 2
- Polycyclic aromatic hydrocarbon degradation: 1, 0
- Atrazine degradation: 1, 1

Biomass reaction BIOMASS_REACTION: glycine + L-tyrosine zwitterion + L-aspartate(1-) + L-lysinium(1+) + L-threonine zwitterion + L-isoleucine zwitterion + L-leucine zwitterion + L-valine zwitterion + L-argininium(1+) + L-asparagine zwitterion + glutamate(1-) + L-glutamine zwitterion + L-proline + L-histidine zwitterion + L-alanine zwitterion + L-serine + L-cysteine zwitterion + L-methionine zwitterion + L-phenylalanine + L-tryptophan zwitterion + AMP + GMP(3-) + CMP + UMP(2-) + dAMP + dGMP(2-) + dCMP(2-) + dTMP + glycogen + ATP => ADP + phosphate + biomass